Biosynthesis of unsaturated fatty acids in Lactiplantibacillus plantarum
Subsystem of Lactobacillus plantarum strain FlyG7.1.6 (Tjmoutinho/Lactobacillus), a genome-scale metabolic model of Lactiplantibacillus plantarum. It holds 10 reactions and 1 gene.
The model file names no subsystems; reactions are grouped by the subsystem or pathway that their identifiers have in BiGG, VMH, KEGG or MetaCyc, so a group may be only a fragment of its pathway.

1. rxn11713 (rxn11713_c), EC 3.1.2.2
   H2O + alpha-Linolenoyl-CoA <-> CoA + 2 H+ + Linolenate  (cytosol)
   Genes: 1590_._618_._peg_._765

2. rxn11714 (rxn11714_c), EC 3.1.2.2
   H2O + (5Z,8Z,11Z,14Z,17Z)-Icosapentaenoyl-CoA <-> CoA + 2 H+ + Eicosapentaenoic acid  (cytosol)
   Genes: 1590_._618_._peg_._765

3. Linoleoyl-CoA hydrolase (rxn11712_c), EC 3.1.2.-, 3.1.2.2
   H2O + Linoleoyl-CoA <-> CoA + 2 H+ + Linoleate  (cytosol)
   Genes: 1590_._618_._peg_._765

4. Oleoyl-CoA hydrolase (rxn11711_c), EC 3.1.2.-, 3.1.2.2
   H2O + Oleoyl-CoA <-> CoA + 2 H+ + Oleate  (cytosol)
   Genes: 1590_._618_._peg_._765

5. rxn11718 (rxn11718_c), EC 3.1.2.2
   H2O + Arachidonyl-CoA <-> CoA + 2 H+ + Arachidonate  (cytosol)
   Genes: 1590_._618_._peg_._765

6. Icosanoyl-CoA hydrolase (rxn11710_c), EC 3.1.2.2
   H2O + Icosanoyl-CoA <-> CoA + 2 H+ + Arachidic acid  (cytosol)
   Genes: 1590_._618_._peg_._765

7. rxn11715 (rxn11715_c), EC 3.1.2.2
   H2O + (4Z,7Z,10Z,13Z,16Z,19Z)-Docosahexaenoyl-CoA <-> CoA + 2 H+ + Docosahexaenoic acid  (cytosol)
   Genes: 1590_._618_._peg_._765

8. Stearoyl-CoA hydrolase (rxn08444_c), EC 3.1.2.2
   H2O + strcoa <-> CoA + H+ + ocdca  (cytosol)
   Genes: 1590_._618_._peg_._765

9. rxn11717 (rxn11717_c), EC 3.1.2.2
   H2O + 8,11,14-Icosatrienoyl-CoA <-> CoA + 2 H+ + 8,11,14-Icosatrienoate  (cytosol)
   Genes: 1590_._618_._peg_._765

10. rxn11716 (rxn11716_c), EC 3.1.2.2
   H2O + gamma-Linolenoyl-CoA <-> CoA + 2 H+ + Gamolenic acid  (cytosol)
   Genes: 1590_._618_._peg_._765